Amino Sugar and Nucleotide Sugar Metabolism III (SMP0440221)

Organism: Neisseria meningitidis Z2491
Category: Metabolite Pathway / Metabolic
Propagated by homology from SMP0000914

Summary
The synthesis of amino sugars and nucleotide sugars starts with the phosphorylation of N-Acetylmuramic acid (MurNac) through its transport from the periplasmic space to the cytoplasm. Once in the cytoplasm, MurNac and water undergo a reversible reaction catalyzed by N-acetylmuramic acid 6-phosphate etherase, producing a D-lactic acid and N-Acetyl-D-Glucosamine 6-phosphate. This latter compound can also be introduced into the cytoplasm through a phosphorylating PTS permase in the inner membrane that allows for the transport of N-Acetyl-D-glucosamine from the periplasmic space. N-Acetyl-D-Glucosamine 6-phosphate can also be obtained from chitin dependent reactions. Chitin is hydrated through a bifunctional chitinase to produce chitobiose. This in turn gets hydrated by a beta-hexosaminidase to produce N-acetyl-D-glucosamine. The latter undergoes an atp dependent phosphorylation leading to the production of N-Acetyl-D-Glucosamine 6-phosphate. N-Acetyl-D-Glucosamine 6-phosphate is then be deacetylated in order to produce Glucosamine 6-phosphate through a N-acetylglucosamine-6-phosphate deacetylase. This compound can either be isomerized or deaminated into Beta-D-fructofuranose 6-phosphate through a glucosamine-fructose-6-phosphate aminotransferase and a glucosamine-6-phosphate deaminase respectively. Glucosamine 6-phosphate undergoes a reversible reaction to glucosamine 1 phosphate through a phosphoglucosamine mutase. This compound is then acetylated through a bifunctional protein glmU to produce a N-Acetyl glucosamine 1-phosphate. N-Acetyl glucosamine 1-phosphate enters the nucleotide sugar synthesis by reacting with UTP and hydrogen ion through a bifunctional protein glmU releasing pyrophosphate and a Uridine diphosphate-N-acetylglucosamine.This compound can either be isomerized into a UDP-N-acetyl-D-mannosamine or undergo a reaction with phosphoenolpyruvic acid through UDP-N-acetylglucosamine 1-carboxyvinyltransferase releasing a phosphate and a UDP-N-Acetyl-alpha-D-glucosamine-enolpyruvate. UDP-N-acetyl-D-mannosamine undergoes a NAD dependent dehydrogenation through a UDP-N-acetyl-D-mannosamine dehydrogenase, releasing NADH, a hydrogen ion and a UDP-N-Acetyl-alpha-D-mannosaminuronate, This compound is then used in the production of enterobacterial common antigens. UDP-N-Acetyl-alpha-D-glucosamine-enolpyruvate is reduced through a NADPH dependent UDP-N-acetylenolpyruvoylglucosamine reductase, releasing a NADP and a UDP-N-acetyl-alpha-D-muramate. This compound is involved in the D-glutamine and D-glutamate metabolism.